AGORA2 Acinetobacter baumannii ABNIH18: Pyrimidine synthesis
Organism: Acinetobacter baumannii ABNIH18
9 reactions and 17 genes.

1. Carbamoyl-Phosphate Synthase (Glutamine-Hydrolysing), EC 6.3.5.5
   2 ATP + L-glutamine + H2O + Bicarbonate -> 2 ADP + Carbamoyl phosphate + L-glutamate + 2 H+ + phosphate  (cytosol)
   Genes: 1094482.3.2328_4.peg or 1094482.3.2329_1.peg

2. aspartate carbamoyltransferase, EC 2.1.3.2
   L-aspartate + Carbamoyl phosphate -> N-Carbamoyl-L-aspartate + H+ + phosphate  (cytosol)
   Genes: 1094482.3.1594_5.peg

3. Dihydroorotase, EC 3.5.2.3
   (S)-dihydroorotate + H2O <-> N-Carbamoyl-L-aspartate + H+  (cytosol)
   Genes: 1094482.3.1593_6.peg or 1094482.3.1939_6.peg

4. CTP Synthase (Glutamine), EC 6.3.4.2
   ATP + L-glutamine + H2O + UTP -> ADP + CTP + L-glutamate + 2 H+ + phosphate  (cytosol)
   Genes: 1094482.3.2066_19.peg

5. dihydoorotic acid dehydrogenase (quinone8), EC 1.3.5.2
   (S)-dihydroorotate + Ubiquinone-8 -> Orotate + Ubiquinol-8  (cytosol)
   Genes: 1094482.3.87_12.peg

6. Orotidine-5-phosphate pyrophosphate phosphoribosyltransferase, EC 2.4.2.10
   Orotate + 5-Phospho-alpha-D-ribose 1-diphosphate -> Orotidine 5-phosphate + Diphosphate  (cytosol)
   Genes: 1094482.3.1153_13.peg

7. Orotidine-5-Phosphate Decarboxylase, EC 4.1.1.23
   H+ + Orotidine 5-phosphate -> CO2 + UMP  (cytosol)
   Genes: 1094482.3.677_14.peg

8. dihydroorotic acid (menaquinone-8), EC 1.3.5.2
   (S)-dihydroorotate + Menaquinone 8 -> Menaquinol 8 + Orotate  (cytosol)
   Genes: 1094482.3.87_12.peg

9. yUMP synthetase, EC 4.2.1.70
   alpha-D-Ribose 5-phosphate + uracil <-> H2O + Pseudouridine 5-phosphate  (cytosol)
   Genes: ((ABNIH18_RS28825 or ABNIH18_RS24630) and ABNIH18_RS31475) or (ABNIH18_RS32535 and ABNIH18_RS21845 and (ABNIH18_RS24550 or ABNIH18_RS34265) and ABNIH18_RS35695 and unknown genes

Genes: 1094482.3.1594_5.peg, 1094482.3.2328_4.peg, 1094482.3.2329_1.peg, 1094482.3.2066_19.peg, 1094482.3.87_12.peg, 1094482.3.1593_6.peg, 1094482.3.1939_6.peg, 1094482.3.677_14.peg, 1094482.3.1153_13.peg, ABNIH18_RS28825, ABNIH18_RS24630, ABNIH18_RS31475, ABNIH18_RS32535, ABNIH18_RS21845, ABNIH18_RS24550, ABNIH18_RS34265, ABNIH18_RS35695